One subsystem of allOutput (diCenzo-GC/S_meliloti_pSymA_swapping), a genome-scale metabolic model of an organism or community that the file does not name: 3 reactions and 4 genes.
The model file names no subsystems; reactions are grouped by the subsystem or pathway that their identifiers have in BiGG, VMH, KEGG or MetaCyc, so a group may be only a fragment of its pathway.

reaction | equation | compartment | EC | gene rule | PMID
L-Alanine racemase | L-Alanine ⇌ D-Alanine | cytosol | 5.1.1.1 | smc00557 | -
D-Alanine:2-oxoglutarate aminotransferase | 2-Oxoglutarate + D-Alanine ⇌ Pyruvate + D-Glutamate | cytosol | 2.6.1.21 | sma0093 or smc01047 | -
D-AlanineD-Alanine ligase (ADP-forming) | ATP + 2 D-Alanine → H+ + ADP + Phosphate + Ala-Ala | cytosol | 6.3.2.4 | smc01871 | -

Subsystem: D-Alanine metabolism